One subsystem of Model Exported from COBRA Toolbox (sysbiolux/ISB705MetabolicNetworkModeling), a genome-scale metabolic model of Arabidopsis thaliana: 18 reactions and 27 genes.

reaction | equation | compartment | EC | gene rule | PMID
aminodeoxychorismate synthase | Chorismate + L-Glutamine_c → 4-Amino-4-deoxychorismate + L-Glutamate_c | unknownCompartment3 | 2.6.1.85 | emb1997 [AT2G28880] | -
aminodeoxychorismate lyase | 4-Amino-4-deoxychorismate → 4-Aminobenzoate + Pyruvate_c | unknownCompartment3 | 4.1.3.38 | ADCL [AT5G57850] | -
dihydropteroate synthase | 2-Amino-7,8-dihydro-4-hydroxy-6-(diphosphooxymethyl)pteridine + 4-Aminobenzoate ⇌ Dihydropteroate + Pyrophosphate_c | unknownCompartment3 | 2.5.1.15 | AT4G30000 | -
folylpolyglutamate synthase (fpgs2) | ATP_c + Dihydropteroate + L-Glutamate_c → ADP_c + Dihydrofolate + Orthophosphate_c | unknownCompartment3 | 6.3.2.12 | - | -
folylpolyglutamate synthase (fpgs2) | ATP_c + L-Glutamate_c + Tetrahydrofolate ⇌ ADP_c + Orthophosphate_c + Tetrahydrofolyl-[Glu](2) | unknownCompartment3 | 6.3.2.17 | GLA1 [AT5G41480] | -
folylpolyglutamate synthase (fpgs2) | ATP_c + L-Glutamate_c ⇌ ADP_c + Orthophosphate_c + Tetrahydrofolyl-[Glu](n) | unknownCompartment3 | 6.3.2.17 | GLA1 [AT5G41480] | -
gamma-glutamyl hydrolase, putative / gamma-Glu-X carboxypeptidase, putative / conjugase, putative | Tetrahydrofolyl-[Glu](n) → Poly-L-glutamate + Tetrahydrofolate | unknownCompartment3 | 3.4.19.9 | GGH3 [AT1G78670] or GGH2 [AT1G78680] | -
bifunctional dihydrofolate reductase-thymidylate synthase 1 / DHFR-TS (THY-1) | Dihydrofolate + NAD+ ⇌ Folate_c + H+_c + NADH | unknownCompartment3 | 1.5.1.3 | THY-1 [AT2G16370] | -
bifunctional dihydrofolate reductase-thymidylate synthase 1 / DHFR-TS (THY-1) | Folate_c + NADH → NAD+ + Tetrahydrofolate | unknownCompartment3 | 1.5.1.3 | THY-1 [AT2G16370] | -
2-Amino-4-hydroxy-6-hydroxymethyl-7,8-dihydropteridine:4- | 2-Amino-7,8-dihydro-4-hydroxy-6-(diphosphooxymethyl)pteridine + 4-Aminobenzoate → Dihydropteroate + Pyrophosphate_c | unknownCompartment3 | - | - | -
dihydroneopterin aldolase, putative | 2-Amino-4-hydroxy-6-(D-erythro-1,2,3-trihydroxypropyl)-7,8-dihydropteridine → 2-Amino-4-hydroxy-6-hydroxymethyl-7,8-dihydropteridine + Glycolaldehyde | unknownCompartment3 | 4.1.2.25 | FOLB1 [AT3G11750] | -
HPPK, 2-amino-4-hydroxy-6-hydroxymethyldihydropteridine diphosphokinase | 2-Amino-4-hydroxy-6-hydroxymethyl-7,8-dihydropteridine + ATP_c ⇌ 2-Amino-7,8-dihydro-4-hydroxy-6-(diphosphooxymethyl)pteridine + AMP_c | unknownCompartment3 | 2.7.6.3 | AT4G30000 | -
DNA repair protein / transcription factor protein (UVH6) | Dihydroneopterin phosphate + H2O_c → 2-Amino-4-hydroxy-6-(D-erythro-1,2,3-trihydroxypropyl)-7,8-dihydropteridine + Orthophosphate_c | unknownCompartment3 | 3.6.1.- | UVH6 [AT1G03190] or emb2411 [AT1G08840] or RECQ4A [AT1G10930] or emb1507 [AT1G20960] or AT1G27880 or RECQL2 [AT1G31360] or FANCM [AT1G35530] or emb1688 [AT1G67440] or AT1G79890 or AT2G01440 or CHR5 [AT2G13370] or AT2G33730 or RAD54 [AT3G19210] or LOS4 [AT3G53110] or XPB2 [AT5G41360] or AT5G51280 or AT5G61140 or AT5G67630 | -
DNA repair protein / transcription factor protein (UVH6) | 2-Amino-4-hydroxy-6-(erythro-1,2,3-trihydroxypropyl)dihydropteridine triphosphate + H2O_c → Dihydroneopterin phosphate + Pyrophosphate_c | unknownCompartment3 | 3.6.1.- | UVH6 [AT1G03190] or emb2411 [AT1G08840] or RECQ4A [AT1G10930] or emb1507 [AT1G20960] or AT1G27880 or RECQL2 [AT1G31360] or FANCM [AT1G35530] or emb1688 [AT1G67440] or AT1G79890 or AT2G01440 or CHR5 [AT2G13370] or AT2G33730 or RAD54 [AT3G19210] or LOS4 [AT3G53110] or XPB2 [AT5G41360] or AT5G51280 or AT5G61140 or AT5G67630 | -
GTP cyclohydrolase I | GTP_c + H2O_c → Formamidopyrimidine nucleoside triphosphate | unknownCompartment3 | 3.5.4.16 | AT3G07270 | -
GTP cyclohydrolase I | Formamidopyrimidine nucleoside triphosphate + H2O_c → 2,5-Diaminopyrimidine nucleoside triphosphate + Formate | unknownCompartment3 | 3.5.4.16 | AT3G07270 | -
GTP cyclohydrolase I | 2,5-Diaminopyrimidine nucleoside triphosphate → 2,5-Diamino-6-(5'-triphosphoryl-3',4'-trihydroxy-2'-oxopentyl)-amino-4-oxopyrimidine | unknownCompartment3 | 3.5.4.16 | AT3G07270 | -
GTP cyclohydrolase I | 2,5-Diamino-6-(5'-triphosphoryl-3',4'-trihydroxy-2'-oxopentyl)-amino-4-oxopyrimidine → 2-Amino-4-hydroxy-6-(erythro-1,2,3-trihydroxypropyl)dihydropteridine triphosphate + H2O_c | unknownCompartment3 | 3.5.4.16 | AT3G07270 | -

Genes: THY-1, GLA1, FOLB1, GGH3, GGH2, UVH6, emb2411, RECQ4A, emb1507, AT1G27880, RECQL2, FANCM, emb1688, AT1G79890, AT2G01440, CHR5, AT2G33730, RAD54, LOS4, XPB2, AT5G51280, AT5G61140, AT5G67630, AT3G07270, AT4G30000, emb1997, ADCL

Subsystem: Folate biosynthesis